CoA synthesis in Micrococcus luteus SK58
Subsystem of AGORA2 Micrococcus luteus SK58, a genome-scale metabolic model of Micrococcus luteus SK58, version 2.01. It holds 11 reactions and 10 genes.
Reactions are grouped by the subsystem they have in other AGORA2 strains.

- apoprotein + CoA → acyl carrier protein + H+ + adenosine 3,5-bismonophosphate(4-) in the cytoplasm. acyl-carrier protein synthase (EC 2.7.8.7), encoded by HMPREF0569_RS09935. MetaNetX MNXR81542.
- 3-methyl-2-oxobutanoate + H2O + 5,10-Methylenetetrahydrofolate → 2-Dehydropantoate + 5,6,7,8-Tetrahydrofolate in the cytoplasm. 3-methyl-2-oxobutanoate hydroxymethyltransferase (EC 2.1.2.11), encoded by 596312.3.1031.peg. MetaNetX MNXR3626.
- 2-Dehydropantoate + H+ + NADPH ⇌ NADP+ + (R)-Pantoate in the cytoplasm. 2 dehydropantoate 2 reductase (EC 1.1.1.169), encoded by HMPREF0569_RS01385. MetaNetX MNXR1788.
- beta-alanine + ATP + (R)-Pantoate → AMP + H+ + (R)-Pantothenate + Diphosphate in the cytoplasm. pantothenate synthase (EC 6.3.2.1), encoded by 596312.3.1094.peg. MetaNetX MNXR4088.
- ATP + (R)-Pantothenate → D-4-Phosphopantothenate + ADP + H+ in the cytoplasm. Pantothenate Kinase (EC 2.7.1.33), encoded by 596312.3.1924_7.peg. Rhea 16376; KEGG R03018; MetaNetX MNXR103050.
- D-4-Phosphopantothenate + ATP + L-cysteine → N-((R)-4-Phosphopantothenoyl)-L-cysteine + AMP + H+ + Diphosphate in the cytoplasm. Phosphopantothenate-Cysteine Ligase (EC 6.3.2.-, 6.3.2.5), encoded by HMPREF0569_RS08115. Rhea 25159; KEGG R04230; MetaNetX MNXR103120.
- N-((R)-4-Phosphopantothenoyl)-L-cysteine + H+ → CO2 + Pantetheine 4-phosphate in the cytoplasm. Phosphopantothenoylcysteine Decarboxylase (EC 4.1.1.36), encoded by 596312.3.1569.peg. Rhea 16796; KEGG R03269; MetaNetX MNXR103098.
- ATP + H+ + Pantetheine 4-phosphate → Dephospho-CoA + Diphosphate in the cytoplasm. Phosphopantetheine Adenylyltransferase (Ec 2.7.7.3), encoded by 596312.3.1267_15.peg or 596312.3.2257_16.peg. MetaNetX MNXR4514.
- ATP + Dephospho-CoA → ADP + CoA + H+ in the cytoplasm. Dephospho Coenzyme A Kinase (EC 2.7.1.24), encoded by 596312.3.923_12.peg. Rhea 18248; KEGG R00130; MetaNetX MNXR97762.
- ATP + pantetheine ⇌ ADP + H+ + Pantetheine 4-phosphate in the cytoplasm. ATP:Pantothenate 4-Phosphotransferase (EC 2.7.1.33), encoded by 596312.3.1924_7.peg. MetaNetX MNXR5843.
- D-4-Phosphopantothenate + CTP + L-cysteine → N-((R)-4-Phosphopantothenoyl)-L-cysteine + CMP + H+ + Diphosphate in the cytoplasm. (R)-4-Phosphopantothenate:L-Cysteine Ligase Ec:6.3.2.5, encoded by 596312.3.1569.peg. MetaNetX MNXR4400.

Genes: HMPREF0569_RS09935, 596312.3.923_12.peg, HMPREF0569_RS01385, 596312.3.1031.peg, 596312.3.1094.peg, 596312.3.1924_7.peg, 596312.3.1569.peg, HMPREF0569_RS08115, 596312.3.1267_15.peg, 596312.3.2257_16.peg